# Sulfur cycle - Duncaniella dubosii
KEGG pathway ddb01320
Organism: Duncaniella dubosii (Prokaryotes > Bacteria > Bacteroidota > Duncaniella)
Derived from the reference map by orthology, which does not show that the pathway is active here.
Class: Pathway map

Sulfur is one of the six most common chemical elements CHNOPS that constitute living organisms. This map shows a biogeochemical cycle of sulfur compounds and how different microorganisms are responsible for chemical transformations under different environments including atmospheric, hydrospheric and lithospheric environments. Details of chemical reactions and responsible enzymes are shown in map00920 for Sulfur metabolism. Here chemical transformations are represented by KEGG modules, including sulfur reduction from elemental sulfur to hydrogen sulfide by sulfur-reducing bacteria and archaea, sulfide oxidation from hydrogen sulfide to elemental sulfur by sulfur-oxidizing phototrophs, sulfur oxidataion from thiosulfate to sulfate by sulfur-oxidizing chemotrophs, dissimilatory sulfate reduction by sulfate-reducing bacteria and archaea, and assimilatory sulfate reduction by both prokaryotes and eukaryotes excluding animals.

Reactions
- Hydrogen sulfide => L-Cysteine. O-Acetyl-L-serine + Hydrogen sulfide <=> L-Cysteine + Acetate (R00897, EC 2.5.1.47). Catalysed by cysteine synthase: cysK (E7747_02375).

Modules complete in this genome
- Cysteine biosynthesis, serine => cysteine (M00021)
